Alanine and aspartate metabolism in Streptococcus pneumoniae EU NP05
Subsystem of AGORA2 Streptococcus pneumoniae EU NP05, a genome-scale metabolic model of Streptococcus pneumoniae EU NP05, version 2.01. It holds 8 reactions and 9 genes.

- L-alanine + H2O + NAD+ → H+ + NADH + Ammonium + Pyruvate in the cytosol. L-alanine dehydrogenase (EC 1.4.1.1), encoded by 760881.3.899.peg or 760881.3.900.peg or 760881.3.901.peg.
- L-alanine ⇌ D-alanine in the cytosol. Alanine Racemase (EC 5.1.1.1), encoded by 760881.3.1616.peg.
- 2 D-alanine + ATP → ADP + D-Alanyl-D-alanine + H+ + phosphate in the cytosol. D-alanine--D-alanine ligase (EC 6.3.2.4), no gene assigned.
- N(omega)-(L-Arginino)succinate ⇌ L-arginine + Fumarate in the cytosol. Argininosuccinate Lyase (EC 4.3.2.1), encoded by 760881.3.63_25.peg.
- L-aspartate + ATP + L-glutamine + H2O → AMP + L-asparagine + L-glutamate + H+ + Diphosphate in the cytosol. Asparagine Synthase (Glutamine-Hydrolysing) (EC 6.3.5.4), encoded by 760881.3.2004_11.peg.
- L-asparagine + H2O → L-aspartate + Ammonium in the cytosol. L-Asparagine Amidohydrolase / Cyanoamino Acid Metabolism / Nitrogen Metabolism Ec:3.5.1.1 Ec:3.5.1.38, encoded by 760881.3.1932_15.peg.
- L-aspartate + ATP + Ammonium → AMP + L-asparagine + H+ + Diphosphate in the cytosol. asparagine synthetase (EC 6.3.1.1), encoded by 760881.3.1905.peg.
- 2-Oxoglutarate + L-aspartate ⇌ L-glutamate + Oxaloacetate in the cytosol. Aspartate Transaminase (EC 2.6.1.1), encoded by 760881.3.1474.peg.